One subsystem of MGYG000316747.gff (ParkinsonLab/ChickenGIT_modeling), a genome-scale metabolic model of an organism or community that the file does not name: 10 reactions and 5 genes.

- ATP + Glucose-1-phosphate <-> PPi + ADPglucose in the cytosol. ATP:alpha-D-glucose-1-phosphate adenylyltransferase (EC 2.7.7.27), encoded by MGYG000316747_4_31938_30868.
- ADPglucose + glycogen(n-1) -> ADP + Glycogen in the cytosol. glycogen synthase (ADPGlc) (EC 2.4.1.21), encoded by MGYG000316747_4_29336_27939.
- Amylose <-> Glycogen in the cytosol. 1,4-alpha-glucan branching enzyme (EC 2.4.1.18), encoded by MGYG000316747_4_33959_32097.
- Glucose-1-phosphate <-> D-glucose-6-phosphate in the cytosol. alpha-D-Glucose 1-phosphate 1,6-phosphomutase (EC 5.4.2.2, 2.7.5.1), encoded by MGYG000316747_1_72146_73753 or MGYG000316747_1_84647_86158.
- Ribose 1-phosphate <-> ribose-5-phosphate in the cytosol. D-Ribose 1,5-phosphomutase (EC 5.4.2.2, 2.7.5.1), encoded by MGYG000316747_1_72146_73753 or MGYG000316747_1_84647_86158.
- alpha-D-Hexose 1-phosphate <-> alpha-D-Hexose 6-phosphate in the cytosol. alpha-D-Hexose 1-phosphate 1,6-phosphomutase (EC 5.4.2.2, 2.7.5.1), encoded by MGYG000316747_1_72146_73753 or MGYG000316747_1_84647_86158.
- branching glycogen -> Glycogen in the cytosol. 1,4-alpha-glucan branching enzyme (glycogen -> bglycogen) (EC 2.4.1.18), encoded by MGYG000316747_4_33959_32097.
- Glucose-1-phosphate <-> beta-D-Glucose 6-phosphate in the cytosol. alpha-D-glucose 1,6-phosphomutase (EC 5.4.2.2, 2.7.5.1), encoded by MGYG000316747_1_72146_73753 or MGYG000316747_1_84647_86158.
- Ribose 1-phosphate <-> alpha-D-Ribose 5-phosphate in the cytosol. D-Ribose 1,5-phosphomutase (EC 5.4.2.2, 2.7.5.1), encoded by MGYG000316747_1_72146_73753 or MGYG000316747_1_84647_86158.
- H2O + 4 ATP + 4 Glucose-1-phosphate -> 4 ADP + 4 PPi + glycogen(n-1) in the cytosol. rxn90051_c0 (EC 2.4.1.21), encoded by MGYG000316747_4_29336_27939.

Genes: MGYG000316747_4_31938_30868, MGYG000316747_1_72146_73753, MGYG000316747_1_84647_86158, MGYG000316747_4_33959_32097, MGYG000316747_4_29336_27939

Subsystem: glycogen biosynthesis I (from ADP-D-Glucose)